Ubiquinone and other terpenoid-quinone biosynthesis in Capnocytophaga sp oral taxon 412 str F0487
Subsystem of AGORA2 Capnocytophaga sp oral taxon 412 str F0487, a genome-scale metabolic model of Capnocytophaga sp oral taxon 412 str F0487, version 2.01. It holds 19 reactions and 5 genes.

1. Chorismate pyruvate lyase (CHRPL), EC 4.1.3.40
   chorismate → 4-hydroxybenzoate + Pyruvate  (cytosol)

2. Hydroxybenzoate octaprenyltransferase (HBZOPT), EC 2.5.1.39
   4-hydroxybenzoate + all-trans-Octaprenyl diphosphate → 3-Octaprenyl-4-hydroxybenzoate + Diphosphate  (cytosol)

3. Octaprenyl-hydroxybenzoate decarboxylase (OPHBDC), EC 4.1.1.-
   3-Octaprenyl-4-hydroxybenzoate + H+ → 2-Octaprenylphenol + CO2  (cytosol)

4. 2-Octaprenylphenol hydroxylase (anaerobic) (OPHHX3)
   2-Octaprenylphenol + 2 ATP + 3 H2O + NAD+ → 2-Octaprenyl-6-hydroxyphenol + 2 ADP + 3 H+ + NADH + 2 phosphate  (cytosol)

5. 2-octaprenyl-6-hydroxyphenol methylase (OHPHM), EC 2.1.1.222, 2.1.1.64
   2-Octaprenyl-6-hydroxyphenol + S-Adenosyl-L-methionine → 2-Octaprenyl-6-methoxyphenol + S-Adenosyl-L-homocysteine + H+  (cytosol)

6. 2-octaprenyl-6-methoxyphenol hydroxylase (anaerobic) (OMPHHX3), EC 1.14.13.-
   2-Octaprenyl-6-methoxyphenol + 2 ATP + 3 H2O + NAD+ → 2-Octaprenyl-6-methoxy-1,4-benzoquinol + 2 ADP + 3 H+ + NADH + 2 phosphate  (cytosol)

7. 2-Octaprenyl-6-methoxy-benzoquinol methylase (OMBZLM), EC 2.1.1.201
   2-Octaprenyl-6-methoxy-1,4-benzoquinol + S-Adenosyl-L-methionine → 2-Octaprenyl-3-methyl-6-methoxy- 1,4-benzoquinol + S-Adenosyl-L-homocysteine + H+  (cytosol)

8. 2-Octaprenyl-3-methyl-6-methoxy-1,4-benzoquinol hydroxylase (anaerobic) (OMMBLHX3), EC 1.14.13.-
   2-Octaprenyl-3-methyl-6-methoxy- 1,4-benzoquinol + 2 ATP + 3 H2O + NAD+ → 2-Octaprenyl-3-methyl-5-hydroxy-6-methoxy-1,4-benzoquinol + 2 ADP + 3 H+ + NADH + 2 phosphate  (cytosol)

9. 3-Dimethylubiquinonol 3-methyltransferase (DMQMT), EC 2.1.1.64
   2-Octaprenyl-3-methyl-5-hydroxy-6-methoxy-1,4-benzoquinol + S-Adenosyl-L-methionine → S-Adenosyl-L-homocysteine + H+ + Ubiquinol-8  (cytosol)

10. S-adenosylmethione:2-demthylmenaquinone methyltransferase (menaquinone 7), reversed (AMMQT7rev), EC 2.1.1.163
   S-Adenosyl-L-homocysteine + H+ + Menaquinone 7 → 2-Demethylmenaquinone 7 + S-Adenosyl-L-methionine  (cytosol)

11. 1,4-dihydroxy-2-naphthoate polyprenyltransferase (DHNAOT7), EC 2.5.1.74
   2-Demethylmenaquinone 7 + CO2 + NADH + Diphosphate → 1,4-Dihydroxy-2-naphthoate + all-trans-Heptaprenyl diphosphate + NAD+  (cytosol)

12. 1,4-dihydroxy-2-naphthoate octaprenyltransferase (DHNAOT4), EC 2.5.1.74
   1,4-Dihydroxy-2-naphthoate + H+ + all-trans-Octaprenyl diphosphate → 2-Demethylmenaquinol 8 + CO2 + Diphosphate  (cytosol)

13. S-adenosylmethione:2-demthylmenaquinole methyltransferase (menaquinone 8) (AMMQLT8), EC 2.1.1.163
   2-Demethylmenaquinol 8 + S-Adenosyl-L-methionine → S-Adenosyl-L-homocysteine + H+ + Menaquinol 8  (cytosol)

14. isochorismate synthase (ICHORS), EC 5.4.99.6
   chorismate ⇌ Isochorismate  (cytosol)
   Genes: HMPREF1321_RS01885

15. 2-succinyl-5-enolpyruvyl-6-hydroxy-3-cyclohexene-1-carboxylic-acid synthase (SEPHCHS), EC 2.2.1.9
   2-Oxoglutarate + H+ + Isochorismate → 2-Succinyl-5-enolpyruvyl-6-hydroxy-3-cyclohexene-1-carboxylate + CO2  (cytosol)
   Genes: HMPREF1321_RS08055

16. O-succinylbenzoate-CoA synthase (SUCBZS), EC 4.2.1.-
   2-Succinyl-6-hydroxy-2,4-cyclohexadiene-1-carboxylate → H2O + o-Succinylbenzoate  (cytosol)
   Genes: HMPREF1321_RS06865

17. o-succinylbenzoate-CoA ligase (SUCBZL), EC 6.2.1.26
   ATP + CoA + o-Succinylbenzoate → AMP + Diphosphate + O-Succinylbenzoyl-CoA  (cytosol)
   Genes: HMPREF1321_RS06740

18. 1,4-dihydroxy-2-naphthoyl-CoA synthase (DHNAS)
   H+ + O-Succinylbenzoyl-CoA → 1,4-Dihydroxy-2-naphthoyl-CoA + H2O  (cytosol)
   Genes: HMPREF1321_RS04270

19. naphthoate synthase (NPHS), EC 4.1.3.36
   O-Succinylbenzoyl-CoA → CoA + 1,4-Dihydroxy-2-naphthoate  (cytosol)
   Genes: HMPREF1321_RS04270

Genes: HMPREF1321_RS04270, HMPREF1321_RS01885, HMPREF1321_RS08055, HMPREF1321_RS06740, HMPREF1321_RS06865